AGORA2 Streptococcus pneumoniae GA02506: Purine catabolism
Organism: Streptococcus pneumoniae GA02506
7 reactions and 6 genes.

1. 5aizc decarboxylase (5AIZCDC), EC 4.1.1.21
   5-amino-1-(5-phospho-D-ribosyl)imidazole-4-carboxylate + proton -> 5-amino-1-(5-phospho-D-ribosyl)imidazole + Carbon dioxide  (cytosol)
   Genes: (CN78_RS03310 and CN78_RS03305) or CN78_RS03310 or CN78_RS03305

2. Purine-Nucleoside Phosphorylase (Deoxyadenosine) (PUNP2), EC 2.4.2.1
   2-deoxyadenosine + hydrogenphosphate <-> 2-Deoxy-D-ribose 1-phosphate + Adenine  (cytosol)
   Genes: CN78_RS06745 or CN78_RS06765

3. Purine-Nucleoside Phosphorylase (Deoxyguanosine) (PUNP4), EC 2.4.2.1, 2.4.2.4
   Deoxyguanosine + hydrogenphosphate <-> 2-Deoxy-D-ribose 1-phosphate + Guanine  (cytosol)
   Genes: CN78_RS06745 or CN78_RS06765

4. Purine-Nucleoside Phosphorylase (Deoxyinosine) (PUNP6), EC 2.4.2.1, 2.4.2.4
   Deoxyinosine + hydrogenphosphate <-> 2-Deoxy-D-ribose 1-phosphate + Hypoxanthine  (cytosol)
   Genes: CN78_RS06765 or CN78_RS06745

5. Purine-Nucleoside Phosphorylase (Inosine) (PUNP5), EC 2.4.2.1, 2.4.2.15
   Inosine + hydrogenphosphate <-> Hypoxanthine + alpha-D-Ribose 1-phosphate  (cytosol)
   Genes: CN78_RS06745 or CN78_RS06765

6. Purine-Nucleoside Phosphorylase (Guanosine) (PUNP3), EC 2.4.2.1, 2.4.2.15
   Guanosine + hydrogenphosphate <-> Guanine + alpha-D-Ribose 1-phosphate  (cytosol)
   Genes: CN78_RS06765 or CN78_RS06745

7. xanthine phosphoribosyltransferase (XPPT), EC 2.4.2.22, 2.4.2.8
   5-Phospho-alpha-D-ribose 1-diphosphate + Xanthine -> Diphosphate + Xanthosine 5-phosphate  (cytosol)
   Genes: CN78_RS13650 or CN78_RS11270

Genes: CN78_RS03310, CN78_RS03305, CN78_RS06745, CN78_RS06765, CN78_RS13650, CN78_RS11270